Phenylalanine metabolism in Saccharomyces cerevisiae S288C
Subsystem of Model Exported from COBRA Toolbox (hongzhonglu/yeast_GEM_multi_omics_analysis), a genome-scale metabolic model of Saccharomyces cerevisiae S288C. It holds 6 reactions and 10 genes.

- H+ + NADH + phenylacetaldehyde -> 2-phenylethanol + NAD in the cytoplasm. aldehyde dehydrogenase (2-phenylethanol, NAD), encoded by ADH4 or ADH3.
- H+ + keto-phenylpyruvate -> CO2 + phenylacetaldehyde in the cytoplasm. phenylpyruvate decarboxylase, encoded by ARO10. MetaNetX ID curated (PR #220)
- H+ + NADH + phenylacetaldehyde -> 2-phenylethanol + NAD in the cytoplasm. aldehyde dehydrogenase (2-phenylethanol, NAD), encoded by ADH5 or SFA1 or ADH1.
- H+ + NADPH + phenylacetaldehyde -> 2-phenylethanol + NADP(+) in the cytoplasm. aldehyde dehydrogenase (2-phenylethanol, NADP), encoded by ADH7 or ADH6.
- H2O + NAD + phenylacetaldehyde -> 2 H+ + NADH + phenylacetic acid in the cytoplasm. aldehyde dehydrogenase (phenylacetaldehyde, NAD), encoded by ALD3 or ALD2.
- H+ + phenylacetic acid -> 4-hydroxyphenyl acetate in the cytoplasm. R06790, no gene assigned. metabolites observed in metabolomics data (PR #156) | MetaNetX ID curated (PR #220)